EXC-STARCH-N27 in an organism or community that the file does not name
Subsystem of filtered-Reactions.tbl (DriesClose/Validation-PaRMMoSaHN), a genome-scale metabolic model of an organism or community that the file does not name. It holds 4 reactions and 17 genes.

1. ATP phosphohydrolase (protein-secreting) (rxn00062_c0), EC 7.1.2.2, 3.6.3.14
   H2O + ATP → Phosphate + H+ + ADP  (cytosol)
   Genes: (BCPNCO_14665 and BCPNCO_14675) or BCPNCO_03545 or BCPNCO_08085 or BCPNCO_08355 or BCPNCO_08820 or BCPNCO_11130 or BCPNCO_11895 or BCPNCO_12245 or BCPNCO_14115 or BCPNCO_14120 or BCPNCO_16770 or BCPNCO_17450 or BCPNCO_19485

2. Maltose-ABC transport (rxn05170_c0), EC 3.6.3.18, 3.6.3.19, 3.A.1.1.-
   H2O [cytosol] + ATP [cytosol] + Maltose [extracellular space] → Phosphate [cytosol] + H+ [cytosol] + ADP [cytosol] + Maltose [cytosol]
   Genes: BCPNCO_04455 or BCPNCO_16550

3. Pullulanase (exo, acting on n27-Starch with 3 alpha1-4 bonds) (rxn90043_c0), EC 3.2.1.41, 3.2.1.69
   starch (n=27, 3xalpha1-6, 23xalpha1-4)-e0 + 3 H2O → Maltooctaose-e0 + Maltotridecaose-e0 + 2 Amylotriose  (extracellular space)
   Genes: BCPNCO_13745

4. Pullulanase (exo, acting on n19-Starch with 3 alpha1-4 bonds) (rxn90044_c0), EC 3.2.1.41, 3.2.1.69
   3 H2O + starch (n=19, 3xalpha1-6, 15xalpha1-4)-e0 → 2 D-Glucose + Maltohexaose-e0 + Maltoundecaose-e0  (extracellular space)
   Genes: BCPNCO_13745

Genes: BCPNCO_14665, BCPNCO_14675, BCPNCO_03545, BCPNCO_08085, BCPNCO_08355, BCPNCO_08820, BCPNCO_11130, BCPNCO_11895, BCPNCO_12245, BCPNCO_14115, BCPNCO_14120, BCPNCO_16770, BCPNCO_17450, BCPNCO_19485, BCPNCO_04455, BCPNCO_16550, BCPNCO_13745